One subsystem of AGORA2 Enterococcus faecalis B5035, a genome-scale metabolic model of Enterococcus faecalis B5035, version 2.01: 22 reactions and 17 genes.

1. 4-amino-4-deoxychorismate synthase, EC 2.6.1.85
   chorismate + L-glutamine → 4-amino-4-deoxychorismate + L-glutamate  (cytosol)

2. 4-aminobenzoate synthase, EC 4.1.3.38
   4-amino-4-deoxychorismate → 4-Aminobenzoate + proton + Pyruvate  (cytosol)

3. dihydropteroate synthase, EC 2.5.1.15
   2-Amino-4-hydroxy-6-hydroxymethyl-7,8-dihydropteridine + 4-Aminobenzoate → Dihydropteroate + Water  (cytosol)
   Genes: UE3_RS18895

4. dihydrofolate synthase, EC 6.3.2.12
   ATP + Dihydropteroate + L-glutamate → ADP + 7,8-Dihydrofolate + proton + hydrogenphosphate  (cytosol)
   Genes: 1158632.3.2778_11_19.peg

5. dihydrofolate reductase, EC 1.5.1.3
   7,8-Dihydrofolate + Nicotinamide adenine dinucleotide phosphate ⇌ Folate + Nicotinamide adenine dinucleotide phosphate - reduced  (cytosol)
   Genes: UE3_RS19055 or UE3_RS10930

6. Dihydrofolate Reductase, EC 1.5.1.3
   7,8-Dihydrofolate + proton + Nicotinamide adenine dinucleotide phosphate - reduced ⇌ Nicotinamide adenine dinucleotide phosphate + 5,6,7,8-Tetrahydrofolate  (cytosol)
   Genes: 1158632.3.1595_12.peg or 1158632.3.286_12.peg or 1158632.3.3190_12.peg

7. TetrahydrofolateL-glutamate gamma-ligase (ADP-forming), EC 6.3.2.17
   ATP + L-glutamate + 5,6,7,8-Tetrahydrofolate → ADP + proton + hydrogenphosphate + Tetrahydrofolyl-[Glu](2)  (cytosol)
   Genes: 1158632.3.2778_11_19.peg

8. Formate-Tetrahydrofolate Ligase, EC 6.3.2.17
   ATP + Formate + 5,6,7,8-Tetrahydrofolate → 10-Formyltetrahydrofolate + ADP + hydrogenphosphate  (cytosol)
   Genes: UE3_RS11630

9. Folylpolyglutamate Synthetase (10Fthf), EC 6.3.2.17
   10-Formyltetrahydrofolate + ATP + 4 L-glutamate → 10-formyltetrahydrofolate-[Glu](5) + ADP + 3 Water + proton + hydrogenphosphate  (cytosol)
   Genes: UE3_RS16925 and UE3_RS16925

10. Methenyltetrahydrofolate Cyclohydrolase, EC 3.5.4.9
   Water + 5,10-Methenyltetrahydrofolate ⇌ 10-Formyltetrahydrofolate + proton  (cytosol)
   Genes: UE3_RS11630 or (UE3_RS07940 and UE3_RS07940)

11. dihydropteroate synthase, EC 2.5.1.15
   2-Amino-4-hydroxy-6-hydroxymethyl-7,8-dihydropteridine diphosphate + 4-Aminobenzoate → Dihydropteroate + Diphosphate  (cytosol)
   Genes: 1158632.3.3167.peg

12. alkaline phosphatase (Dihydroneopterin), EC 3.1.3.1
   7,8-dihydroneopterin 3-triphosphate(4-) + 3 Water → Dihydroneopterin + 2 proton + 3 hydrogenphosphate  (cytosol)
   Genes: UE3_RS17555

13. dihydroneopterin aldolase, EC 4.1.2.25
   Dihydroneopterin → 2-Amino-4-hydroxy-6-hydroxymethyl-7,8-dihydropteridine + glycolaldehyde  (cytosol)
   Genes: 1158632.3.3171_7.peg

14. 2-amino-4-hydroxy-6-hydroxymethyldihydropteridine diphosphokinase, EC 2.7.6.3
   2-Amino-4-hydroxy-6-hydroxymethyl-7,8-dihydropteridine + ATP → 2-Amino-4-hydroxy-6-hydroxymethyl-7,8-dihydropteridine diphosphate + AMP + proton  (cytosol)
   Genes: 1158632.3.3170.peg

15. Meso-diaminopimelate D-dehydrogenase, EC 1.4.1.16
   meso-2,6-Diaminoheptanedioate + Water + Nicotinamide adenine dinucleotide phosphate ⇌ proton + L-2-Amino-6-oxopimelate + Nicotinamide adenine dinucleotide phosphate - reduced + Ammonium  (cytosol)
   Genes: 1158632.3.1527.peg

16. 5-Formethyltetrahydrofolate Cyclo-Ligase, EC 6.3.3.2
   5-formyltetrahydrofolate(2-) + ATP → ADP + 5,10-Methenyltetrahydrofolate + hydrogenphosphate  (cytosol)
   Genes: UE3_RS16250

17. Methylenetetrahydrofolate Dehydrogenase (NADP), EC 1.5.1.5
   5,10-Methylenetetrahydrofolate + Nicotinamide adenine dinucleotide phosphate ⇌ 5,10-Methenyltetrahydrofolate + Nicotinamide adenine dinucleotide phosphate - reduced  (cytosol)
   Genes: UE3_RS07940 and UE3_RS07940

18. methylenetetrahydrofolate reductase NADPH2, EC 1.5.1.20
   5-Methyltetrahydrofolate + Nicotinamide adenine dinucleotide phosphate ⇌ 2 proton + 5,10-Methylenetetrahydrofolate + Nicotinamide adenine dinucleotide phosphate - reduced  (cytosol)

19. GTP 7, 8-8, 9-Dihydrolase, EC 3.5.4.16
   GTP + Water → Formamidopyrimidine nucleoside triphosphate  (cytosol)
   Genes: UE3_RS18905

20. Formamidopyrimidine Nucleoside Triphosphate 7, 8-8, 9-Dihydrolase, EC 3.5.4.16
   Formamidopyrimidine nucleoside triphosphate + Water → 2,5-Diaminopyrimidine nucleoside triphosphate + Formate + proton  (cytosol)
   Genes: UE3_RS18905

21. GTP 7, 8-8, 9-Dihydrolase, EC 3.5.4.16
   2,5-Diaminopyrimidine nucleoside triphosphate → 2,5-Diamino-6-(5-triphosphoryl-3,4-trihydroxy-2-oxopentyl)- amino-4-oxopyrimidine  (cytosol)
   Genes: UE3_RS18905

22. 2-Amino-4-Hydroxy-6- (Erythro-1, 2, 3-Trihydroxypropyl) Dihydropteridine Triphosphate 7, 8-8, 9-Dihydrolase, EC 3.5.4.16
   7,8-dihydroneopterin 3-triphosphate(4-) + Water → 2,5-Diamino-6-(5-triphosphoryl-3,4-trihydroxy-2-oxopentyl)- amino-4-oxopyrimidine  (cytosol)
   Genes: UE3_RS18905

Subsystem: Folate metabolism